One subsystem of SRR9274988.asm1 (Gibbons-Lab/2021_microbiome_course_data), a genome-scale metabolic model of an organism or community that the file does not name: 10 reactions and 15 genes.
The model file names no subsystems; reactions are grouped by the subsystem or pathway that their identifiers have in BiGG, VMH, KEGG or MetaCyc, so a group may be only a fragment of its pathway.

- (S)-2-Hydroxyglutarate + NAD+ ⇌ 2-Oxoglutarate + H+ + NADH in the cytosol. (S)-alpha-hydroxyglutarate dehydrogenase (EC 1.1.1.272, 1.1.1.399), encoded by k141_2_19.
- ATP + (R)-Glycerate → D-Glycerate 2-phosphate + ADP + H+ in the cytosol. Glycerate kinase (EC 2.7.1.165, 2.7.1.31), encoded by k141_42_18.
- L-Aspartate 4-semialdehyde + H+ + NADH → L-Homoserine + NAD+ in the cytosol. Homoserine dehydrogenase  NADH   irreversible (EC 1.1.1.3), encoded by k141_9_17.
- 3-Phospho-D-glycerate + NAD+ → 3-Phosphohydroxypyruvate + H+ + NADH in the cytosol. Phosphoglycerate dehydrogenase (EC 1.1.1.95), encoded by k141_2_19 or k141_44_28 or k141_58_8 or (k141_2_19 and k141_44_28).
- 3-Phosphohydroxypyruvate + L-Glutamate → 2-Oxoglutarate + O-Phospho-L-serine in the cytosol. Phosphoserine transaminase (EC 2.6.1.52), encoded by k141_90_11.
- H2O + O-Phospho-L-serine → Phosphate + L-Serine in the cytosol. Phosphoserine phosphatase (L-serine) (EC 3.1.3.3), encoded by k141_43_41 or k141_81_77 or (k141_11_28 and k141_43_41).
- L-Serine + 5,6,7,8-Tetrahydrofolate ⇌ Glycine + H2O + 5,10-Methylenetetrahydrofolate in the cytosol. Glycine hydroxymethyltransferase, reversible (EC 2.1.2.1), encoded by k141_78_8.
- L-Serine → Ammonium + Pyruvate in the cytosol. L-serine deaminase (EC 4.3.1.15, 4.3.1.17, 4.3.1.19), encoded by k141_12_2 or k141_78_23.
- D-Serine → Ammonium + Pyruvate in the cytosol. D-serine deaminase (EC 4.3.1.18), encoded by k141_78_23.
- NAD+ + L-Threonine → L-2-Amino-3-oxobutanoate + H+ + NADH in the cytosol. L-threonine dehydrogenase (EC 1.1.1.103), encoded by k141_44_35 or k141_44_39 or k141_90_25.

Subsystem: Glycine and Serine Metabolism